sulfolipid synthesis, eukaryotic pathway in an organism or community that the file does not name
Subsystem of Model Exported from COBRA Toolbox (emilpaulitz/PCM), a genome-scale metabolic model of an organism or community that the file does not name. It holds 3 reactions and 3 genes.

reaction | equation | compartment | EC | gene rule | PMID
SQD3: sulfoquinovosyl transferase | UDP-6-sulfoquinovose [chloroplast] + [GL0201] DG(16:0/18:2(9Z,12Z)), eukaryotic [chloroplastMembrane] + 9.09135 prot_G01420 [chloroplast] -> Uridine diphosphate [chloroplast] + H+, proton [chloroplast] + [GL0501] SQDG(16:0/18:2(9Z,12Z)), eukaryotic [chloroplastMembrane] | several | 2.4.1.- | ATJea_5G10220 | -
FAD7_8_h19_EXP_1: sn-2 acyl-lipid omega-3 desaturase, chloroplastic | O2, oxygen [chloroplast] + 2 H+, proton [chloroplast] + 2 Reduced ferredoxin [chloroplast] + [GL0501] SQDG(16:0/18:2(9Z,12Z)), eukaryotic [chloroplastMembrane] + 70.4363 prot_G00839 [chloroplast] -> 2 H2O, water [chloroplast] + 2 Oxidized ferredoxin [chloroplast] + [GL0501] SQDG(16:0/18:3(9Z,12Z,15Z)), eukaryotic [chloroplastMembrane] | several | 1.14.19.35 | ATJea_3G20040 | -
FAD7_8_h19_EXP_2: sn-2 acyl-lipid omega-3 desaturase, chloroplastic | O2, oxygen [chloroplast] + 2 H+, proton [chloroplast] + 2 Reduced ferredoxin [chloroplast] + [GL0501] SQDG(16:0/18:2(9Z,12Z)), eukaryotic [chloroplastMembrane] + 69.0637 prot_G01412 [chloroplast] -> 2 H2O, water [chloroplast] + 2 Oxidized ferredoxin [chloroplast] + [GL0501] SQDG(16:0/18:3(9Z,12Z,15Z)), eukaryotic [chloroplastMembrane] | several | 1.14.19.35 | ATJea_5G14470 | -